A KEGG organism pathway
Organism: Corynebacterium pseudotuberculosis CS_10 (Prokaryotes > Bacteria > Actinomycetota > Corynebacterium)
Derived from the reference map by orthology, which does not show that the pathway is active here.

## Reaction sequence 1
1. D-Glucose 1-phosphate => dTDP-glucose. dTTP + D-Glucose 1-phosphate <=> Diphosphate + dTDP-glucose (R02328, EC 2.7.7.24). Catalysed by glucose-1-phosphate thymidylyltransferase: CPTB_00768.
2. dTDP-glucose => dTDP-4-oxo-6-deoxy-D-glucose. dTDP-glucose <=> dTDP-4-oxo-6-deoxy-D-glucose + H2O (R06513, EC 4.2.1.46). Catalysed by dTDP-glucose 4,6-dehydratase: CPTB_00766.
3. dTDP-4-oxo-6-deoxy-D-glucose <=> dTDP-4-dehydro-beta-L-rhamnose (R06514, EC 5.1.3.13). Catalysed by dTDP-4-dehydrorhamnose 3,5-epimerase/reductase: CPTB_00767.
4. dTDP-4-dehydro-beta-L-rhamnose => dTDP-L-rhamnose. dTDP-L-rhamnose + NADP+ <=> dTDP-4-dehydro-beta-L-rhamnose + NADPH + H+ (R02777, EC 1.1.1.133). Catalysed by dTDP-4-dehydrorhamnose 3,5-epimerase/reductase: CPTB_00767.

## Further reactions
  UDP-glucose => UDP-glucuronate. UDP-glucose + H2O + 2 NAD+ <=> UDP-glucuronate + 2 NADH + 2 H+ (R00286, EC 1.1.1.22). Catalysed by UDPglucose 6-dehydrogenase: CPTB_01205.
  D-Mannose 1-phosphate <=> GDP-mannose. GTP + D-Mannose 1-phosphate <=> Diphosphate + GDP-mannose (R00885, EC 2.7.7.13). Catalysed by mannose-1-phosphate guanylyltransferase: CPTB_00482.
  D-Glucose 1-phosphate <=> UDP-glucose. UTP + D-Glucose 1-phosphate <=> Diphosphate + UDP-glucose (R00289, EC 2.7.7.9). Catalysed by UTP--glucose-1-phosphate uridylyltransferase: CPTB_00313.
  N-Acetyl-alpha-D-glucosamine 1-phosphate => UDP-N-acetyl-alpha-D-glucosamine. UTP + N-Acetyl-alpha-D-glucosamine 1-phosphate <=> Diphosphate + UDP-N-acetyl-alpha-D-glucosamine (R00416, EC 2.7.7.23). Catalysed by bifunctional UDP-N-acetylglucosamine pyrophosphorylase / glucosamine-1-phosphate N-acetyltransferase: CPTB_00274.

This pathway is O-Antigen nucleotide sugar biosynthesis - Corynebacterium pseudotuberculosis CS_10.
KEGG pathway cpsu00541
Class: Metabolism > Glycan biosynthesis and metabolism

## Modules complete in this genome
  dTDP-L-Rha biosynthesis, Glc-1P => dTDP-L-Rha (M00793)
